A KEGG organism pathway
Organism: Neorhizobium galegae bv. orientalis HAMBI 540 (Prokaryotes > Bacteria > Alphaproteobacteria > Neorhizobium)
Projected from a reference pathway through KEGG orthologs, so not all of it need apply to this organism.

[Reaction sequence 1]
(1) D-Fructose 6-phosphate => D-Glucosamine 6-phosphate. L-Glutamine + D-Fructose 6-phosphate <=> L-Glutamate + D-Glucosamine 6-phosphate (R00768, EC 2.6.1.16). Catalysed by glutamine---fructose-6-phosphate transaminase (isomerizing): RG540_CH17920, RG540_CH42310.
(2) D-Glucosamine 6-phosphate => alpha-D-Glucosamine 1-phosphate. alpha-D-Glucosamine 1-phosphate <=> D-Glucosamine 6-phosphate (R02060, EC 5.4.2.10). Catalysed by phosphoglucosamine mutase: RG540_CH29800.
(3) alpha-D-Glucosamine 1-phosphate => N-Acetyl-alpha-D-glucosamine 1-phosphate. Acetyl-CoA + alpha-D-Glucosamine 1-phosphate <=> CoA + N-Acetyl-alpha-D-glucosamine 1-phosphate (R05332, EC 2.3.1.157). Catalysed by bifunctional UDP-N-acetylglucosamine pyrophosphorylase / glucosamine-1-phosphate N-acetyltransferase: glmU (RG540_CH17910).
(4) N-Acetyl-alpha-D-glucosamine 1-phosphate => UDP-N-acetyl-alpha-D-glucosamine. UTP + N-Acetyl-alpha-D-glucosamine 1-phosphate <=> Diphosphate + UDP-N-acetyl-alpha-D-glucosamine (R00416, EC 2.7.7.23). Catalysed by bifunctional UDP-N-acetylglucosamine pyrophosphorylase / glucosamine-1-phosphate N-acetyltransferase: glmU.
(5) UDP-N-acetyl-alpha-D-glucosamine => UDP-N-acetyl-3-(1-carboxyvinyl)-D-glucosamine. Phosphoenolpyruvate + UDP-N-acetyl-alpha-D-glucosamine <=> UDP-N-acetyl-3-(1-carboxyvinyl)-D-glucosamine + Orthophosphate (R00660, EC 2.5.1.7). Catalysed by UDP-N-acetylglucosamine 1-carboxyvinyltransferase: RG540_CH23620, RG540_PA05350.
(6) UDP-N-acetyl-3-(1-carboxyvinyl)-D-glucosamine => UDP-N-acetylmuramate. UDP-N-acetylmuramate + NAD+ <=> UDP-N-acetyl-3-(1-carboxyvinyl)-D-glucosamine + NADH + H+ (R03191, EC 1.3.1.98). Catalysed by UDP-N-acetylmuramate dehydrogenase: RG540_CH21820. Alternatively: UDP-N-acetylmuramate + NADP+ <=> UDP-N-acetyl-3-(1-carboxyvinyl)-D-glucosamine + NADPH + H+ (R03192, EC 1.3.1.98). Catalysed by UDP-N-acetylmuramate dehydrogenase: RG540_CH21820.

[Reaction sequence 2]
(1) D-Glucose 1-phosphate => dTDP-glucose. dTTP + D-Glucose 1-phosphate <=> Diphosphate + dTDP-glucose (R02328, EC 2.7.7.24). Catalysed by glucose-1-phosphate thymidylyltransferase: RG540_CH24300, RG540_CH29290.
(2) dTDP-glucose => dTDP-4-oxo-6-deoxy-D-glucose. dTDP-glucose <=> dTDP-4-oxo-6-deoxy-D-glucose + H2O (R06513, EC 4.2.1.46). Catalysed by dTDP-glucose 4,6-dehydratase: RG540_CH24280, RG540_CH29270.
(3) dTDP-4-oxo-6-deoxy-D-glucose <=> dTDP-4-dehydro-beta-L-rhamnose (R06514, EC 5.1.3.13). Catalysed by dTDP-4-dehydrorhamnose 3,5-epimerase: RG540_CH01810, RG540_CH24270, RG540_CH29260, RG540_PA05500.
(4) dTDP-4-dehydro-beta-L-rhamnose => dTDP-L-rhamnose. dTDP-L-rhamnose + NADP+ <=> dTDP-4-dehydro-beta-L-rhamnose + NADPH + H+ (R02777, EC 1.1.1.133). Catalysed by dTDP-4-dehydrorhamnose reductase: RG540_CH24290, RG540_CH29280.

[Reaction sequence 3]
(1) alpha-D-Glucose => alpha-D-Glucose 6-phosphate. ATP + alpha-D-Glucose <=> ADP + alpha-D-Glucose 6-phosphate (R01786, EC 2.7.1.2). Catalysed by glucokinase: RG540_CH43410.
(2) alpha-D-Glucose 6-phosphate => D-Glucose 1-phosphate. D-Glucose 1-phosphate <=> alpha-D-Glucose 6-phosphate (R00959, EC 5.4.2.2). Catalysed by phosphoglucomutase: RG540_CH31230.
(3) D-Glucose 1-phosphate => UDP-glucose. UTP + D-Glucose 1-phosphate <=> Diphosphate + UDP-glucose (R00289, EC 2.7.7.9). Catalysed by UTP--glucose-1-phosphate uridylyltransferase: RG540_CH30810, exoN (RG540_CH34280).

[Reaction sequence 4]
(1) D-Fructose 6-phosphate <=> D-Mannose 6-phosphate. D-Mannose 6-phosphate <=> D-Fructose 6-phosphate (R00772, EC 5.3.1.8). Catalysed by mannose-6-phosphate isomerase: RG540_CH29620.
(2) D-Mannose 6-phosphate <=> D-Mannose 1-phosphate (R01818, EC 5.4.2.8). Catalysed by phosphomannomutase: RG540_CH43600.
(3) D-Mannose 1-phosphate => GDP-mannose. GTP + D-Mannose 1-phosphate <=> Diphosphate + GDP-mannose (R00885, EC 2.7.7.13). Catalysed by mannose-1-phosphate guanylyltransferase: RG540_CH43590.

[Reaction sequence 5]
(1) GDP-mannose => GDP-4-dehydro-6-deoxy-D-mannose. GDP-mannose <=> GDP-4-dehydro-6-deoxy-D-mannose + H2O (R00888, EC 4.2.1.47). Catalysed by GDPmannose 4,6-dehydratase: bme9 (RG540_CH11890).
(2) GDP-4-dehydro-6-deoxy-D-mannose => GDP-L-fucose. GDP-L-fucose + NADP+ <=> GDP-4-dehydro-6-deoxy-D-mannose + NADPH + H+ (R05692, EC 1.1.1.271). Catalysed by GDP-L-fucose synthase: RG540_CH11900.

[Reaction sequence 6]
(1) UDP-glucose => UDP-glucuronate. UDP-glucose + H2O + 2 NAD+ <=> UDP-glucuronate + 2 NADH + 2 H+ (R00286, EC 1.1.1.22). Catalysed by UDPglucose 6-dehydrogenase: rkpK (RG540_CH12830).
(2) UDP-glucuronate <=> UDP-D-galacturonate (R01385, EC 5.1.3.6). Catalysed by UDP-glucuronate 4-epimerase: RG540_CH43570.

[Reaction sequence 7 (genes listed for only part of it)]
(1) D-Ribulose 5-phosphate => D-Arabinose 5-phosphate. D-Arabinose 5-phosphate <=> D-Ribulose 5-phosphate (R01530, EC 5.3.1.13). Catalysed by arabinose-5-phosphate isomerase: RG540_CH30780.
(2) D-Arabinose 5-phosphate => 3-Deoxy-D-manno-octulosonate 8-phosphate. 3-Deoxy-D-manno-octulosonate 8-phosphate + Orthophosphate <=> Phosphoenolpyruvate + D-Arabinose 5-phosphate + H2O (R03254, EC 2.5.1.55). Catalysed by 2-dehydro-3-deoxyphosphooctonate aldolase (KDO 8-P synthase): RG540_CH15950.
(3) 3-Deoxy-D-manno-octulosonate 8-phosphate => 3-Deoxy-D-manno-octulosonate. Reaction R03350. No gene is listed for this step.
(4) 3-Deoxy-D-manno-octulosonate => CMP-3-deoxy-D-manno-octulosonate. CTP + 3-Deoxy-D-manno-octulosonate <=> Diphosphate + CMP-3-deoxy-D-manno-octulosonate (R03351, EC 2.7.7.38). Catalysed by 3-deoxy-manno-octulosonate cytidylyltransferase (CMP-KDO synthetase): RG540_CH42850.

[Reaction sequence 8 (genes listed for only part of it)]
(1) 1,6-Anhydro-N-acetyl-beta-muramate => N-Acetylmuramic acid 6-phosphate. ATP + 1,6-Anhydro-N-acetyl-beta-muramate + H2O <=> ADP + N-Acetylmuramic acid 6-phosphate (R12755, EC 2.7.1.170). Catalysed by anhydro-N-acetylmuramic acid kinase: RG540_CH23700.
(2) N-Acetylmuramic acid 6-phosphate => N-Acetylmuramate. Reaction R11785. No gene is listed for this step.
(3) N-Acetylmuramate => N-Acetylmuramic acid alpha-1-phosphate. N-Acetylmuramate + ATP <=> N-Acetylmuramic acid alpha-1-phosphate + ADP (R11024, EC 2.7.1.221). Catalysed by N-acetylmuramate 1-kinase: RG540_CH40680.
(4) N-Acetylmuramic acid alpha-1-phosphate => UDP-N-acetylmuramate. N-Acetylmuramic acid alpha-1-phosphate + UTP <=> UDP-N-acetylmuramate + Diphosphate (R11025, EC 2.7.7.99). Catalysed by N-acetyl-alpha-D-muramate 1-phosphate uridylyltransferase: RG540_CH40670.

[Reaction sequence 9 (genes listed for only part of it)]
(1) D-Glucose 1-phosphate => CDP-glucose. CTP + D-Glucose 1-phosphate <=> Diphosphate + CDP-glucose (R00956, EC 2.7.7.33). Catalysed by glucose-1-phosphate cytidylyltransferase: RG540_CH01830, RG540_PA05480.
(2) CDP-glucose => CDP-4-dehydro-6-deoxy-D-glucose. CDP-glucose <=> CDP-4-dehydro-6-deoxy-D-glucose + H2O (R02426, EC 4.2.1.45). Catalysed by CDP-glucose 4,6-dehydratase: RG540_CH01820, RG540_PA05490.
(3) CDP-4-dehydro-6-deoxy-D-glucose => CDP-4-dehydro-3,6-dideoxy-D-glucose. Reaction R03391 or R03392. No gene is listed for this step.
(4) CDP-4-dehydro-3,6-dideoxy-D-glucose => CDP-abequose. Reaction R08711. No gene is listed for this step.

[Further reactions]
UDP-N-acetyl-2-amino-2-deoxy-D-glucuronate => UDP-2-acetamido-2-deoxy-alpha-D-ribo-hex-3-uluronate. UDP-N-acetyl-2-amino-2-deoxy-D-glucuronate + NAD+ <=> UDP-2-acetamido-2-deoxy-alpha-D-ribo-hex-3-uluronate + NADH + H+ (R10140, EC 1.1.1.335). Catalysed by UDP-N-acetyl-2-amino-2-deoxyglucuronate dehydrogenase: RG540_PA12740.
N-Acetyl-D-glucosamine => N-Acetyl-D-glucosamine 6-phosphate. ATP + N-Acetyl-D-glucosamine <=> ADP + N-Acetyl-D-glucosamine 6-phosphate (R01201, EC 2.7.1.59). Catalysed by N-acetylglucosamine kinase: RG540_CH22450.
UDP-glucose <=> UDP-alpha-D-galactose (R00291, EC 5.1.3.2). Catalysed by UDP-glucose 4-epimerase: exoB (RG540_CH28720), RG540_PA05170.
D-Glucose 1-phosphate => ADP-glucose. ATP + D-Glucose 1-phosphate <=> Diphosphate + ADP-glucose (R00948, EC 2.7.7.27). Catalysed by glucose-1-phosphate adenylyltransferase: RG540_CH31210.
alpha-D-Glucose 6-phosphate <=> D-Fructose 6-phosphate (R13199, EC 5.3.1.9). Catalysed by glucose-6-phosphate isomerase: RG540_CH00850.
UDP-glucose => UDP-6-sulfoquinovose. UDP-glucose + Sulfite <=> UDP-6-sulfoquinovose + H2O (R05775, EC 3.13.1.1). Catalysed by UDP-sulfoquinovose synthase: RG540_CH29910.
N-Acetyl-D-glucosamine => N-Acetyl-alpha-D-glucosamine 1-phosphate. N-Acetyl-D-glucosamine + ATP <=> N-Acetyl-alpha-D-glucosamine 1-phosphate + ADP (R08968, EC 2.7.1.162, 2.7.1.-). Catalysed by N-acetylmuramate 1-kinase: RG540_CH40680.
D-Fructose => D-Fructose 6-phosphate. ATP + D-Fructose <=> ADP + D-Fructose 6-phosphate (R00760, EC 2.7.1.4). Catalysed by fructokinase: RG540_CH00840.

This pathway is Biosynthesis of nucleotide sugars - Neorhizobium galegae bv. orientalis HAMBI 540.
KEGG pathway ngg01250
Class: Pathway map

[Modules complete in this genome]
UDP-Glc biosynthesis, Glc => UDP-Glc (M00549)
dTDP-L-Rha biosynthesis, Glc-1P => dTDP-L-Rha (M00793)
UDP-GlcNAc biosynthesis, prokaryotes, Fru-6P => UDP-GlcNAc (M00909)
UDP-MurNAc biosynthesis, Fru-6P => UDP-MurNAc (M00995)
GDP-L-Fuc biosynthesis, GDP-Man => GDP-L-Fuc (M01016)
UDP-GlcA/GalA biosynthesis, UDP-Glc => UDP-GlcA => UDP-GalA (M00999)
GDP-Man biosynthesis, Fru-6P => GDP-Man (M01000)
